One subsystem of Gut microbiome atlas model msp_0385, a genome-scale metabolic model of [Ruminococcaceae] bacterium D16 / Clostridiales bacterium Choco116 (metagenomic species pangenome msp_0385): 3 reactions.
The model file names no subsystems; reactions are grouped by the subsystem or pathway that their identifiers have in BiGG, VMH, KEGG or MetaCyc, so a group may be only a fragment of its pathway.

1. NADPH:p-benzoquinone oxidoreductase, EC 1.6.5.6, 1.6.5.2
   NADPH + H+ + Chinone => NADP + Quinol  (cytosol)

2. Acylamide aminohydrolase, EC 3.5.1.4
   H2O + Benzamide => NH3 + Benzoate  (cytosol)

3. Nitrile aminohydrolase, EC 3.5.5.1
   2 H2O + Cyanobenzene <=> NH3 + Benzoate  (cytosol)

Subsystem: Aminobenzoate degradation